# De Novo Triacylglycerol Biosynthesis TG(i-21:0/19:0/18:0) (SMP0040947, PW041851)

Organism: Homo sapiens
Category: Metabolic

## Description
A triglyceride (TG, triacylglycerol, TAG, or triacylglyceride) is an ester derived from glycerol and three fatty acids. Triglycerides are the main constituents of body fat in humans and other animals, as well as vegetable fat. They are also present in the blood to enable the bidirectional transference of adipose fat and blood glucose from the liver, and are a major component of human skin oils. (Wikipedia) De novo biosynthesis of triglycerides is also known as the phosphatidic acid pathway, and it is mainly associated with the liver and adipose tissue. All membrane-localized enzymes are coloured dark green in the image. First, dihydroxyacetone phosphate (or glycerone phosphate) from glycolysis is used by the cytosolic enzyme glycerol-3-phosphate dehydrogenase [NAD(+)] to synthesize sn-glycerol 3-phosphate. Second, the mitochondrial outer membrane enzyme glycerol-3-phosphate acyltransferase esterifies an acyl-group to the sn-1 position of sn-glycerol 3-phosphate to form 1-acyl-sn-glycerol 3-phosphate (lysophosphatidic acid or LPA). The next three steps are localized to the endoplasmic reticulum membrane. The enzyme 1-acyl-sn-glycerol-3-phosphate acyltransferase converts LPA into phosphatidic acid (1,2-diacyl-sn-glycerol 3-phosphate) by esterifying an acyl-group to the sn-2 position of the glycerol backbone. Next, magnesium-dependent phosphatidate phosphatase catalyzes the conversion of phosphatidic acid into diacylglycerol. Last, the enzyme diacylglycerol O-acyltransferase synthesizes triacylglycerol from diacylglycerol and a fatty acyl-CoA.

## Proteins
Glycerol-3-phosphate acyltransferase 1, mitochondrial (GPAM, Q9HCL2); Glycerol-3-phosphate dehydrogenase [NAD(+)], cytoplasmic (GPD1, P21695); 1-acyl-sn-glycerol-3-phosphate acyltransferase alpha (AGPAT1, Q99943); Diacylglycerol O-acyltransferase 1 (DGAT1, O75907); Phosphatidate phosphatase LPIN1 (LPIN1, Q14693)

## Metabolites
Coenzyme A; DG(i-21:0/19:0/0:0); Dihydroxyacetone phosphate; Glycerol 3-phosphate; Hydrogen Ion; Isoheneicosanoyl-CoA; LPA(i-21:0/0:0); NAD; NADH; Nonadecanoyl-CoA; PA(i-21:0/19:0); Phosphate; Stearoyl-CoA; TG(i-21:0/19:0/18:0); Water

## Reactions and transport
1. NADH + Dihydroxyacetone phosphate + Hydrogen Ion => NAD + Glycerol 3-phosphate; catalysed by Glycerol-3-phosphate dehydrogenase [NAD(+)], cytoplasmic (GPD1)
2. Isoheneicosanoyl-CoA + Glycerol 3-phosphate => Coenzyme A + LPA(i-21:0/0:0); catalysed by Glycerol-3-phosphate acyltransferase 1, mitochondrial (GPAM)
3. Nonadecanoyl-CoA + LPA(i-21:0/0:0) => Coenzyme A + PA(i-21:0/19:0); catalysed by 1-acyl-sn-glycerol-3-phosphate acyltransferase alpha (AGPAT1)
4. PA(i-21:0/19:0) + Water => DG(i-21:0/19:0/0:0) + Phosphate; catalysed by Phosphatidate phosphatase LPIN1 (LPIN1)
5. Stearoyl-CoA + DG(i-21:0/19:0/0:0) => Coenzyme A + TG(i-21:0/19:0/18:0); catalysed by Diacylglycerol O-acyltransferase 1 (DGAT1)

## Linked pathways
Glycolysis via Dihydroxyacetone phosphate

## References
PMID 18238778, PMID 21873652, PMID 16214399, PMID 8944226, PMID 24549054, PMID 7772607, PMID 14702039, PMID 17974005